AGORA2 Escherichia coli KTE195: Fatty acid synthesis
Organism: Escherichia coli KTE195
133 reactions and 16 genes.

1. 10-methyl-trans-undec-2-enoyl-ACPNAD+ oxidoreductase (A-specific), EC 1.3.1.9
   10-methyl-trans-undec-2-enoyl-ACP + proton + Nicotinamide adenine dinucleotide - reduced => 10-methyl-undecanoyl-ACP + Nicotinamide adenine dinucleotide  (cytosol)
   Genes: A151_RS13090
   MetaNetX MNXR27722

2. 10-methyl-undecanoyl-ACPmalonyl-[acyl-carrier-protein] C-acyltransferase (decarboxylating), EC 2.3.1.41
   10-methyl-undecanoyl-ACP + proton + Malonyl-[acyl-carrier protein] => 12-methyl-3-oxo-tridecanoyl-ACP + acyl carrier protein + Carbon dioxide  (cytosol)
   Genes: A151_RS14330 and A151_RS14310
   MetaNetX MNXR47572

3. 12-methyl-3-oxo-tridecanoyl-ACPNADP+ oxidoreductase, EC 1.1.1.100
   12-methyl-3-oxo-tridecanoyl-ACP + proton + Nicotinamide adenine dinucleotide phosphate - reduced <=> 12-methyl-3-hydroxy-tridecanoyl-ACP + Nicotinamide adenine dinucleotide phosphate  (cytosol)
   Genes: A151_RS14320 or A151_RS21285
   MetaNetX MNXR27700

4. Fatty-acyl-ACP synthase (n-C14:0ACP), reversed
   acyl carrier protein + Carbon dioxide + Water + Myristoyl-ACP (n-C14:0ACP) + 2 Nicotinamide adenine dinucleotide phosphate => Dodecanoyl-ACP (n-C12:0ACP) + 3 proton + Malonyl-[acyl-carrier protein] + 2 Nicotinamide adenine dinucleotide phosphate - reduced  (cytosol)
   MetaNetX MNXR55397

5. 3-oxoacyl-[acyl-carrier-protein] synthase (n-C14:0), EC 2.3.1.41
   Dodecanoyl-ACP (n-C12:0ACP) + proton + Malonyl-[acyl-carrier protein] => 3-Oxotetradecanoyl-[acyl-carrier protein] + acyl carrier protein + Carbon dioxide  (cytosol)
   Genes: (A151_RS14330 and A151_RS14310) or A151_RS08115
   MetaNetX MNXR81382

6. 3-oxoacyl-[acyl-carrier-protein] reductase (n-C14:0), EC 1.1.1.100
   3-Oxotetradecanoyl-[acyl-carrier protein] + proton + Nicotinamide adenine dinucleotide phosphate - reduced <=> (R)-3-Hydroxytetradecanoyl-[acyl-carrier protein] + Nicotinamide adenine dinucleotide phosphate  (cytosol)
   Genes: A151_RS21285 or A151_RS14320
   MetaNetX MNXR68185

7. 3-hydroxyacyl-[acyl-carrier-protein] dehydratase (n-C14:0), EC 4.2.1.59
   (R)-3-Hydroxytetradecanoyl-[acyl-carrier protein] => Water + trans-Tetradec-2-enoyl-[acyl-carrier protein]  (cytosol)
   MetaNetX MNXR68170

8. enoyl-[acyl-carrier-protein] reductase (NADH) (n-C14:0), EC 1.3.1.9
   proton + Nicotinamide adenine dinucleotide - reduced + trans-Tetradec-2-enoyl-[acyl-carrier protein] => Myristoyl-ACP (n-C14:0ACP) + Nicotinamide adenine dinucleotide  (cytosol)
   Genes: A151_RS13090
   MetaNetX MNXR68773

9. 3-oxoacyl-[acyl-carrier-protein] synthase (n-C16:0), EC 2.3.1.41
   proton + Malonyl-[acyl-carrier protein] + Myristoyl-ACP (n-C14:0ACP) => 3-Oxohexadecanoyl-[acyl-carrier protein] + acyl carrier protein + Carbon dioxide  (cytosol)
   Genes: (A151_RS14330 and A151_RS14310) or A151_RS08115
   MetaNetX MNXR81383

10. 3-oxoacyl-[acyl-carrier-protein] reductase (n-C16:0), EC 1.1.1.100
   3-Oxohexadecanoyl-[acyl-carrier protein] + proton + Nicotinamide adenine dinucleotide phosphate - reduced <=> R-3-hydroxypalmitoyl-[acyl-carrier protein] + Nicotinamide adenine dinucleotide phosphate  (cytosol)
   Genes: A151_RS21285 or A151_RS14320
   MetaNetX MNXR68186

11. 3-hydroxyacyl-[acyl-carrier-protein] dehydratase (n-C16:0), EC 4.2.1.59
   R-3-hydroxypalmitoyl-[acyl-carrier protein] => Water + trans-Hexadec-2-enoyl-[acyl-carrier protein]  (cytosol)
   MetaNetX MNXR68172

12. enoyl-[acyl-carrier-protein] reductase (NADH) (n-C16:0), EC 1.3.1.9
   proton + Nicotinamide adenine dinucleotide - reduced + trans-Hexadec-2-enoyl-[acyl-carrier protein] => Nicotinamide adenine dinucleotide + Palmitoyl-ACP (n-C16:0ACP)  (cytosol)
   Genes: A151_RS13090
   MetaNetX MNXR74372

13. 3-oxoacyl-[acyl-carrier-protein] synthase (n-C18:0), EC 2.3.1.41
   proton + Malonyl-[acyl-carrier protein] + Palmitoyl-ACP (n-C16:0ACP) => 3-Oxooctadecanoyl-[acyl-carrier protein] + acyl carrier protein + Carbon dioxide  (cytosol)
   Genes: A151_RS14330 and A151_RS14310
   MetaNetX MNXR79893

14. 3-oxoacyl-[acyl-carrier-protein] reductase (n-C18:0), EC 1.1.1.100
   3-Oxooctadecanoyl-[acyl-carrier protein] + proton + Nicotinamide adenine dinucleotide phosphate - reduced <=> (R)-3-Hydroxyoctadecanoyl-[acyl-carrier protein] + Nicotinamide adenine dinucleotide phosphate  (cytosol)
   Genes: A151_RS14320 or A151_RS21285
   MetaNetX MNXR27735

15. 3-hydroxyacyl-[acyl-carrier-protein] dehydratase (n-C18:0), EC 4.2.1.59
   (R)-3-Hydroxyoctadecanoyl-[acyl-carrier protein] => Water + trans-octadec-2-enoyl-[acyl-carrier protein]  (cytosol)
   MetaNetX MNXR27736

16. enoyl-[acyl-carrier-protein] reductase (NADH) (n-C18:0), EC 1.3.1.9
   proton + Nicotinamide adenine dinucleotide - reduced + trans-octadec-2-enoyl-[acyl-carrier protein] => Nicotinamide adenine dinucleotide + Octadecanoyl-ACP (n-C18:0ACP)  (cytosol)
   Genes: A151_RS13090
   MetaNetX MNXR27738

17. 3-oxoacyl-[acyl-carrier-protein] synthase (n-C10:0), EC 2.3.1.41
   proton + Malonyl-[acyl-carrier protein] + Octanoyl-ACP (n-C8:0ACP) => 3-Oxodecanoyl-[acyl-carrier protein] + acyl carrier protein + Carbon dioxide  (cytosol)
   Genes: (A151_RS14310 and A151_RS14330) or A151_RS08115
   MetaNetX MNXR81380

18. 3-oxoacyl-[acyl-carrier-protein] reductase (n-C10:0), EC 1.1.1.100
   3-Oxodecanoyl-[acyl-carrier protein] + proton + Nicotinamide adenine dinucleotide phosphate - reduced <=> (R)-3-Hydroxydecanoyl-[acyl-carrier protein] + Nicotinamide adenine dinucleotide phosphate  (cytosol)
   Genes: A151_RS21285 or A151_RS14320
   MetaNetX MNXR68183

19. 3-hydroxyacyl-[acyl-carrier-protein] dehydratase (n-C10:0), EC 4.2.1.59
   (R)-3-Hydroxydecanoyl-[acyl-carrier protein] => Water + trans-Dec-2-enoyl-[acyl-carrier protein]  (cytosol)
   MetaNetX MNXR68167

20. enoyl-[acyl-carrier-protein] reductase (NADH) (n-C10:0), EC 1.3.1.9
   proton + Nicotinamide adenine dinucleotide - reduced + trans-Dec-2-enoyl-[acyl-carrier protein] => Decanoyl-ACP (n-C10:0ACP) + Nicotinamide adenine dinucleotide  (cytosol)
   Genes: A151_RS13090
   MetaNetX MNXR68768

21. 3-oxoacyl-[acyl-carrier-protein] synthase (n-C12:0), EC 2.3.1.41
   Decanoyl-ACP (n-C10:0ACP) + proton + Malonyl-[acyl-carrier protein] => 3-Oxododecanoyl-[acyl-carrier protein] + acyl carrier protein + Carbon dioxide  (cytosol)
   Genes: (A151_RS14330 and A151_RS14310) or A151_RS08115
   MetaNetX MNXR81381

22. 3-oxoacyl-[acyl-carrier-protein] reductase (n-C12:0), EC 1.1.1.100
   3-Oxododecanoyl-[acyl-carrier protein] + proton + Nicotinamide adenine dinucleotide phosphate - reduced <=> (R)-3-Hydroxydodecanoyl-[acyl-carrier protein] + Nicotinamide adenine dinucleotide phosphate  (cytosol)
   Genes: A151_RS21285 or A151_RS14320
   MetaNetX MNXR68184

23. 3-hydroxyacyl-[acyl-carrier-protein] dehydratase (n-C12:0), EC 4.2.1.59
   (R)-3-Hydroxydodecanoyl-[acyl-carrier protein] => Water + trans-Dodec-2-enoyl-[acyl-carrier protein]  (cytosol)
   MetaNetX MNXR68168

24. enoyl-[acyl-carrier-protein] reductase (NADH) (n-C12:0), EC 1.3.1.9
   proton + Nicotinamide adenine dinucleotide - reduced + trans-Dodec-2-enoyl-[acyl-carrier protein] => Dodecanoyl-ACP (n-C12:0ACP) + Nicotinamide adenine dinucleotide  (cytosol)
   Genes: A151_RS13090
   MetaNetX MNXR68770

25. 10-methyl-dodecanoyl-ACPmalonyl-[acyl-carrier-protein] C-acyltransferase (decarboxylating), EC 2.3.1.41
   10-methyl-dodecanoyl-ACP + proton + Malonyl-[acyl-carrier protein] => 12-methyl-3-oxo-tetra-decanoyl-ACP + acyl carrier protein + Carbon dioxide  (cytosol)
   Genes: A151_RS14310 and A151_RS14330
   MetaNetX MNXR47558

26. 12-methyl-3-oxo-tetra-decanoyl-ACPNADP+ oxidoreductase, EC 1.1.1.100
   12-methyl-3-oxo-tetra-decanoyl-ACP + proton + Nicotinamide adenine dinucleotide phosphate - reduced <=> 12-methyl-3-hydroxy-tetra-decanoyl-ACP + Nicotinamide adenine dinucleotide phosphate  (cytosol)
   Genes: A151_RS14320 or A151_RS21285
   MetaNetX MNXR27650

27. 12-methyl-3-hydroxy-tetra-decanoyl-ACP hydro-lyase, EC 4.2.1.59
   12-methyl-3-hydroxy-tetra-decanoyl-ACP => 12-methyl-trans-tetra-dec-2-enoyl-ACP + Water  (cytosol)
   MetaNetX MNXR27651

28. 12-methyl-trans-tetra-dec-2-enoyl-ACPNAD+ oxidoreductase (A-specific), EC 1.3.1.9
   12-methyl-trans-tetra-dec-2-enoyl-ACP + proton + Nicotinamide adenine dinucleotide - reduced => 12-methyl-tetra-decanoyl-ACP + Nicotinamide adenine dinucleotide  (cytosol)
   Genes: A151_RS13090
   MetaNetX MNXR27711

29. 12-methyl-tetra-decanoyl-ACPmalonyl-[acyl-carrier-protein] C-acyltransferase (decarboxylating), EC 2.3.1.41
   12-methyl-tetra-decanoyl-ACP + proton + Malonyl-[acyl-carrier protein] => 14-methyl-3-oxo-hexa-decanoyl-ACP + acyl carrier protein + Carbon dioxide  (cytosol)
   Genes: A151_RS14310 and A151_RS14330
   MetaNetX MNXR47559

30. 14-methyl-3-oxo-hexa-decanoyl-ACPNADP+ oxidoreductase, EC 1.1.1.100
   14-methyl-3-oxo-hexa-decanoyl-ACP + proton + Nicotinamide adenine dinucleotide phosphate - reduced <=> 14-methyl-3-hydroxy-hexa-decanoyl-ACP + Nicotinamide adenine dinucleotide phosphate  (cytosol)
   Genes: A151_RS21285 or A151_RS14320
   MetaNetX MNXR27654

31. 14-methyl-3-hydroxy-hexa-decanoyl-ACP hydro-lyase, EC 4.2.1.59
   14-methyl-3-hydroxy-hexa-decanoyl-ACP => 14-methyl-trans-hexa-dec-2-enoyl-ACP + Water  (cytosol)
   MetaNetX MNXR27655

32. 14-methyl-trans-hexa-dec-2-enoyl-ACPNAD+ oxidoreductase (A-specific), EC 1.3.1.9
   14-methyl-trans-hexa-dec-2-enoyl-ACP + proton + Nicotinamide adenine dinucleotide - reduced => 14-methyl-hexa-decanoyl-ACP + Nicotinamide adenine dinucleotide  (cytosol)
   Genes: A151_RS13090
   MetaNetX MNXR27712

33. 11-methyl-dodecanoyl-ACPmalonyl-[acyl-carrier-protein] C-acyltransferase (decarboxylating), EC 2.3.1.41
   11-methyl-dodecanoyl-ACP + proton + Malonyl-[acyl-carrier protein] => 13-methyl-3-oxo-tetra-decanoyl-ACP + acyl carrier protein + Carbon dioxide  (cytosol)
   Genes: A151_RS14330 and A151_RS14310
   MetaNetX MNXR47565

34. 13-methyl-3-oxo-tetra-decanoyl-ACPNADP+ oxidoreductase, EC 1.1.1.100
   13-methyl-3-oxo-tetra-decanoyl-ACP + proton + Nicotinamide adenine dinucleotide phosphate - reduced <=> 13-methyl-3-hydroxy-tetra-decanoyl-ACP + Nicotinamide adenine dinucleotide phosphate  (cytosol)
   Genes: A151_RS14320 or A151_RS21285
   MetaNetX MNXR27675

35. 13-methyl-3-hydroxy-tetra-decanoyl-ACP hydro-lyase, EC 4.2.1.59
   13-methyl-3-hydroxy-tetra-decanoyl-ACP => 13-methyl-trans-tetra-dec-2-enoyl-ACP + Water  (cytosol)
   MetaNetX MNXR27676

36. 13-methyl-trans-tetra-dec-2-enoyl-ACPNAD+ oxidoreductase (A-specific), EC 1.3.1.9
   13-methyl-trans-tetra-dec-2-enoyl-ACP + proton + Nicotinamide adenine dinucleotide - reduced => 13-methyl-tetra-decanoyl-ACP + Nicotinamide adenine dinucleotide  (cytosol)
   Genes: A151_RS13090
   MetaNetX MNXR27717

37. 13-methyl-tetra-decanoyl-ACPmalonyl-[acyl-carrier-protein] C-acyltransferase (decarboxylating), EC 2.3.1.41
   13-methyl-tetra-decanoyl-ACP + proton + Malonyl-[acyl-carrier protein] => 15-methyl-3-oxo-hexa-decanoyl-ACP + acyl carrier protein + Carbon dioxide  (cytosol)
   Genes: A151_RS14330 and A151_RS14310
   MetaNetX MNXR47566

38. 15-methyl-3-oxo-hexa-decanoyl-ACPNADP+ oxidoreductase, EC 1.1.1.100
   15-methyl-3-oxo-hexa-decanoyl-ACP + proton + Nicotinamide adenine dinucleotide phosphate - reduced <=> 15-methyl-3-hydroxy-hexa-decanoyl-ACP + Nicotinamide adenine dinucleotide phosphate  (cytosol)
   Genes: A151_RS14320 or A151_RS21285
   MetaNetX MNXR27679

39. 15-methyl-3-hydroxy-hexa-decanoyl-ACP hydro-lyase, EC 4.2.1.59
   15-methyl-3-hydroxy-hexa-decanoyl-ACP => 15-methyl-trans-hexa-dec-2-enoyl-ACP + Water  (cytosol)
   MetaNetX MNXR27680

40. 15-methyl-trans-hexa-dec-2-enoyl-ACPNAD+ oxidoreductase (A-specific), EC 1.3.1.9
   15-methyl-trans-hexa-dec-2-enoyl-ACP + proton + Nicotinamide adenine dinucleotide - reduced => 15-methyl-hexa-decanoyl-ACP + Nicotinamide adenine dinucleotide  (cytosol)
   Genes: A151_RS13090
   MetaNetX MNXR27718

41. 12-methyl-tridecanoyl-ACPmalonyl-[acyl-carrier-protein] C-acyltransferase (decarboxylating), EC 2.3.1.41
   12-methyl-tridecanoyl-ACP + proton + Malonyl-[acyl-carrier protein] => 14-methyl-3-oxo-pentadecanoyl-ACP + acyl carrier protein + Carbon dioxide  (cytosol)
   Genes: A151_RS14330 and A151_RS14310
   MetaNetX MNXR47573

42. 14-methyl-3-oxo-pentadecanoyl-ACPNADP+ oxidoreductase, EC 1.1.1.100
   14-methyl-3-oxo-pentadecanoyl-ACP + proton + Nicotinamide adenine dinucleotide phosphate - reduced <=> 14-methyl-3-hydroxy-pentadecanoyl-ACP + Nicotinamide adenine dinucleotide phosphate  (cytosol)
   Genes: A151_RS14320 or A151_RS21285
   MetaNetX MNXR27704

43. 2-methylpropionyl-ACPmalonyl-[acyl-carrier-protein] C-acyltransferase (decarboxylating), EC 2.3.1.41
   2-methylpropionyl-ACP,isobutyryl-ACP + proton + Malonyl-[acyl-carrier protein] => 4-methyl-3-oxo-pentanoyl-ACP + acyl carrier protein + Carbon dioxide  (cytosol)
   Genes: A151_RS14330 and A151_RS14310
   MetaNetX MNXR47568

44. 4-methyl-3-oxo-pentanoyl-ACPNADP+ oxidoreductase, EC 1.1.1.100
   4-methyl-3-oxo-pentanoyl-ACP + proton + Nicotinamide adenine dinucleotide phosphate - reduced <=> 4-methyl-3-hydroxy-pentanoyl-ACP + Nicotinamide adenine dinucleotide phosphate  (cytosol)
   Genes: A151_RS14320 or A151_RS21285
   MetaNetX MNXR27684

45. 3-methylbutanoyl-ACPmalonyl-[acyl-carrier-protein] C-acyltransferase (decarboxylating), EC 2.3.1.41
   3-methylbutanoyl-ACP,isovaleryl-ACP + proton + Malonyl-[acyl-carrier protein] => 5-methyl-3-oxo-hexanoyl-ACP + acyl carrier protein + Carbon dioxide  (cytosol)
   Genes: A151_RS14330 and A151_RS14310
   MetaNetX MNXR47561

46. 5-methyl-3-oxo-hexanoyl-ACPNADP+ oxidoreductase, EC 1.1.1.100
   5-methyl-3-oxo-hexanoyl-ACP + proton + Nicotinamide adenine dinucleotide phosphate - reduced <=> 5-methyl-3-hydroxy-hexanoyl-ACP + Nicotinamide adenine dinucleotide phosphate  (cytosol)
   Genes: A151_RS21285 or A151_RS14320
   MetaNetX MNXR27659

47. 5-methyl-3-hydroxy-hexanoyl-ACP hydro-lyase, EC 4.2.1.59
   5-methyl-3-hydroxy-hexanoyl-ACP => 5-methyl-trans-hex-2-enoyl-ACP + Water  (cytosol)
   MetaNetX MNXR27660

48. 5-methyl-trans-hex-2-enoyl-ACPNAD+ oxidoreductase (A-specific), EC 1.3.1.9
   5-methyl-trans-hex-2-enoyl-ACP + proton + Nicotinamide adenine dinucleotide - reduced => 5-methyl-hexanoyl-ACP + Nicotinamide adenine dinucleotide  (cytosol)
   Genes: A151_RS13090
   MetaNetX MNXR27713

49. 5-methyl-hexanoyl-ACPmalonyl-[acyl-carrier-protein] C-acyltransferase (decarboxylating), EC 2.3.1.41
   5-methyl-hexanoyl-ACP + proton + Malonyl-[acyl-carrier protein] => 7-methyl-3-oxo-octanoyl-ACP + acyl carrier protein + Carbon dioxide  (cytosol)
   Genes: A151_RS14310 and A151_RS14330
   MetaNetX MNXR47562

50. 7-methyl-3-oxo-octanoyl-ACPNADP+ oxidoreductase, EC 1.1.1.100
   7-methyl-3-oxo-octanoyl-ACP + proton + Nicotinamide adenine dinucleotide phosphate - reduced <=> 7-methyl-3-hydroxy-octanoyl-ACP + Nicotinamide adenine dinucleotide phosphate  (cytosol)
   Genes: A151_RS21285 or A151_RS14320
   MetaNetX MNXR27663

51. 7-methyl-3-hydroxy-octanoyl-ACP hydro-lyase, EC 4.2.1.59
   7-methyl-3-hydroxy-octanoyl-ACP => 7-methyl-trans-oct-2-enoyl-ACP + Water  (cytosol)
   MetaNetX MNXR27664

52. 7-methyl-trans-oct-2-enoyl-ACPNAD+ oxidoreductase (A-specific), EC 1.3.1.9
   7-methyl-trans-oct-2-enoyl-ACP + proton + Nicotinamide adenine dinucleotide - reduced => 7-methyl-octanoyl-ACP + Nicotinamide adenine dinucleotide  (cytosol)
   Genes: A151_RS13090
   MetaNetX MNXR27714

53. 7-methyl-octanoyl-ACPmalonyl-[acyl-carrier-protein] C-acyltransferase (decarboxylating), EC 2.3.1.41
   7-methyl-octanoyl-ACP + proton + Malonyl-[acyl-carrier protein] => 9-methyl-3-oxo-decanoyl-ACP + acyl carrier protein + Carbon dioxide  (cytosol)
   Genes: A151_RS14310 and A151_RS14330
   MetaNetX MNXR47563

54. 9-methyl-3-oxo-decanoyl-ACPNADP+ oxidoreductase, EC 1.1.1.100
   9-methyl-3-oxo-decanoyl-ACP + proton + Nicotinamide adenine dinucleotide phosphate - reduced <=> 9-methyl-3-hydroxy-decanoyl-ACP + Nicotinamide adenine dinucleotide phosphate  (cytosol)
   Genes: A151_RS14320 or A151_RS21285
   MetaNetX MNXR27667

55. 9-methyl-3-hydroxy-decanoyl-ACP hydro-lyase, EC 4.2.1.59
   9-methyl-3-hydroxy-decanoyl-ACP => 9-methyl-trans-dec-2-enoyl-ACP + Water  (cytosol)
   MetaNetX MNXR27668

56. 9-methyl-trans-dec-2-enoyl-ACPNAD+ oxidoreductase (A-specific), EC 1.3.1.9
   9-methyl-trans-dec-2-enoyl-ACP + proton + Nicotinamide adenine dinucleotide - reduced => 9-methyl-decanoyl-ACP + Nicotinamide adenine dinucleotide  (cytosol)
   Genes: A151_RS13090
   MetaNetX MNXR27715

57. 9-methyl-decanoyl-ACPmalonyl-[acyl-carrier-protein] C-acyltransferase (decarboxylating), EC 2.3.1.41
   9-methyl-decanoyl-ACP + proton + Malonyl-[acyl-carrier protein] => 11-methyl-3-oxo-dodecanoyl-ACP + acyl carrier protein + Carbon dioxide  (cytosol)
   Genes: A151_RS14310 and A151_RS14330
   MetaNetX MNXR47564

58. 11-methyl-3-oxo-dodecanoyl-ACPNADP+ oxidoreductase, EC 1.1.1.100
   11-methyl-3-oxo-dodecanoyl-ACP + proton + Nicotinamide adenine dinucleotide phosphate - reduced <=> 11-methyl-3-hydroxy-dodecanoyl-ACP + Nicotinamide adenine dinucleotide phosphate  (cytosol)
   Genes: A151_RS21285 or A151_RS14320
   MetaNetX MNXR27671

59. 11-methyl-3-hydroxy-dodecanoyl-ACP hydro-lyase, EC 4.2.1.59
   11-methyl-3-hydroxy-dodecanoyl-ACP => 11-methyl-trans-dodec-2-enoyl-ACP + Water  (cytosol)
   MetaNetX MNXR27672

60. 11-methyl-trans-dodec-2-enoyl-ACPNAD+ oxidoreductase (A-specific), EC 1.3.1.9
   11-methyl-trans-dodec-2-enoyl-ACP + proton + Nicotinamide adenine dinucleotide - reduced => 11-methyl-dodecanoyl-ACP + Nicotinamide adenine dinucleotide  (cytosol)
   Genes: A151_RS13090
   MetaNetX MNXR27716

61. 4-methyl-3-oxo-hexanoyl-ACPmalonyl-[acyl-carrier-protein] C-acyltransferase (decarboxylating), EC 2.3.1.41
   2-methylbutanoyl-ACP,2-methylbutyryl-ACP + proton + Malonyl-[acyl-carrier protein] => 4-methyl-3-oxo-hexanoyl-ACP + acyl carrier protein + Carbon dioxide  (cytosol)
   Genes: A151_RS14310 and A151_RS14330
   MetaNetX MNXR47554

62. 4-methyl-3-oxo-hexanoyl-ACPNADP+ oxidoreductase, EC 1.1.1.100
   4-methyl-3-oxo-hexanoyl-ACP + proton + Nicotinamide adenine dinucleotide phosphate - reduced <=> 4-methyl-3-hydroxy-hexanoyl-ACP + Nicotinamide adenine dinucleotide phosphate  (cytosol)
   Genes: A151_RS14320 or A151_RS21285
   MetaNetX MNXR27634

63. 4-methyl-3-hydroxy-hexanoyl-ACP hydro-lyase, EC 4.2.1.59
   4-methyl-3-hydroxy-hexanoyl-ACP => 4-methyl-trans-hex-2-enoyl-ACP + Water  (cytosol)
   MetaNetX MNXR27635

64. 4-methyl-trans-hex-2-enoyl-ACPNAD+ oxidoreductase (A-specific), EC 1.3.1.9
   4-methyl-trans-hex-2-enoyl-ACP + proton + Nicotinamide adenine dinucleotide - reduced => 4-methyl-hexanoyl-ACP + Nicotinamide adenine dinucleotide  (cytosol)
   Genes: A151_RS13090
   MetaNetX MNXR27707

65. 4-methyl-hexanoyl-ACPmalonyl-[acyl-carrier-protein] C-acyltransferase (decarboxylating), EC 2.3.1.41
   4-methyl-hexanoyl-ACP + proton + Malonyl-[acyl-carrier protein] => 6-methyl-3-oxo-octanoyl-ACP + acyl carrier protein + Carbon dioxide  (cytosol)
   Genes: A151_RS14310 and A151_RS14330
   MetaNetX MNXR47555

66. 6-methyl-3-oxo-octanoyl-ACPNADP+ oxidoreductase, EC 1.1.1.100
   6-methyl-3-oxo-octanoyl-ACP + proton + Nicotinamide adenine dinucleotide phosphate - reduced <=> 6-methyl-3-hydroxy-octanoyl-ACP + Nicotinamide adenine dinucleotide phosphate  (cytosol)
   Genes: A151_RS21285 or A151_RS14320
   MetaNetX MNXR27638

67. 6-methyl-3-hydroxy-octanoyl-ACP hydro-lyase, EC 4.2.1.59
   6-methyl-3-hydroxy-octanoyl-ACP => 6-methyl-trans-oct-2-enoyl-ACP + Water  (cytosol)
   MetaNetX MNXR27639

68. 6-methyl-trans-oct-2-enoyl-ACPNAD+ oxidoreductase (A-specific), EC 1.3.1.9
   6-methyl-trans-oct-2-enoyl-ACP + proton + Nicotinamide adenine dinucleotide - reduced => 6-methyl-octanoyl-ACP + Nicotinamide adenine dinucleotide  (cytosol)
   Genes: A151_RS13090
   MetaNetX MNXR27708

69. 6-methyl-octanoyl-ACPmalonyl-[acyl-carrier-protein] C-acyltransferase (decarboxylating), EC 2.3.1.41
   6-methyl-octanoyl-ACP + proton + Malonyl-[acyl-carrier protein] => 8-methyl-3-oxo-decanoyl-ACP + acyl carrier protein + Carbon dioxide  (cytosol)
   Genes: A151_RS14330 and A151_RS14310
   MetaNetX MNXR47556

70. 8-methyl-3-oxo-decanoyl-ACPNADP+ oxidoreductase, EC 1.1.1.100
   8-methyl-3-oxo-decanoyl-ACP + proton + Nicotinamide adenine dinucleotide phosphate - reduced <=> 8-methyl-3-hydroxy-decanoyl-ACP + Nicotinamide adenine dinucleotide phosphate  (cytosol)
   Genes: A151_RS14320 or A151_RS21285
   MetaNetX MNXR27642

71. 8-methyl-3-hydroxy-decanoyl-ACP hydro-lyase, EC 4.2.1.59
   8-methyl-3-hydroxy-decanoyl-ACP => 8-methyl-trans-dec-2-enoyl-ACP + Water  (cytosol)
   MetaNetX MNXR27643

72. 8-methyl-trans-dec-2-enoyl-ACPNAD+ oxidoreductase (A-specific), EC 1.3.1.9
   8-methyl-trans-dec-2-enoyl-ACP + proton + Nicotinamide adenine dinucleotide - reduced => 8-methyl-decanoyl-ACP + Nicotinamide adenine dinucleotide  (cytosol)
   Genes: A151_RS13090
   MetaNetX MNXR27709

73. 8-methyl-decanoyl-ACPmalonyl-[acyl-carrier-protein] C-acyltransferase (decarboxylating), EC 2.3.1.41
   8-methyl-decanoyl-ACP + proton + Malonyl-[acyl-carrier protein] => 10-methyl-3-oxo-dodecanoyl-ACP + acyl carrier protein + Carbon dioxide  (cytosol)
   Genes: A151_RS14310 and A151_RS14330
   MetaNetX MNXR47557

74. 10-methyl-3-oxo-dodecanoyl-ACPNADP+ oxidoreductase, EC 1.1.1.100
   10-methyl-3-oxo-dodecanoyl-ACP + proton + Nicotinamide adenine dinucleotide phosphate - reduced <=> 10-methyl-3-hydroxy-dodecanoyl-ACP + Nicotinamide adenine dinucleotide phosphate  (cytosol)
   Genes: A151_RS14320 or A151_RS21285
   MetaNetX MNXR27646

75. 10-methyl-3-hydroxy-dodecanoyl-ACP hydro-lyase, EC 4.2.1.59
   10-methyl-3-hydroxy-dodecanoyl-ACP => 10-methyl-trans-dodec-2-enoyl-ACP + Water  (cytosol)
   MetaNetX MNXR27647

76. 10-methyl-trans-dodec-2-enoyl-ACPNAD+ oxidoreductase (A-specific), EC 1.3.1.9
   10-methyl-trans-dodec-2-enoyl-ACP + proton + Nicotinamide adenine dinucleotide - reduced => 10-methyl-dodecanoyl-ACP + Nicotinamide adenine dinucleotide  (cytosol)
   Genes: A151_RS13090
   MetaNetX MNXR27710

77. 4-methyl-pentanoyl-ACPmalonyl-[acyl-carrier-protein] C-acyltransferase (decarboxylating), EC 2.3.1.41
   4-methyl-pentanoyl-ACP + proton + Malonyl-[acyl-carrier protein] => 6-methyl-3-oxo-heptanoyl-ACP + acyl carrier protein + Carbon dioxide  (cytosol)
   Genes: A151_RS14330 and A151_RS14310
   MetaNetX MNXR47569

78. 6-methyl-3-oxo-heptanoyl-ACPNADP+ oxidoreductase, EC 1.1.1.100
   6-methyl-3-oxo-heptanoyl-ACP + proton + Nicotinamide adenine dinucleotide phosphate - reduced <=> 6-methyl-3-hydroxy-heptanoyl-ACP + Nicotinamide adenine dinucleotide phosphate  (cytosol)
   Genes: A151_RS14320 or A151_RS21285
   MetaNetX MNXR27688

79. 3-oxoacyl-[acyl-carrier-protein] synthase (n-C6:0), EC 2.3.1.41
   Butyryl-ACP (n-C4:0ACP) + proton + Malonyl-[acyl-carrier protein] => 3-Oxohexanoyl-[acyl-carrier protein] + acyl carrier protein + Carbon dioxide  (cytosol)
   Genes: (A151_RS14310 and A151_RS14330) or A151_RS08115
   MetaNetX MNXR81385

80. 3-oxoacyl-[acyl-carrier-protein] reductase (n-C6:0), EC 1.1.1.100
   3-Oxohexanoyl-[acyl-carrier protein] + proton + Nicotinamide adenine dinucleotide phosphate - reduced <=> (R)-3-Hydroxyhexanoyl-[acyl-carrier protein] + Nicotinamide adenine dinucleotide phosphate  (cytosol)
   Genes: A151_RS14320 or A151_RS21285
   MetaNetX MNXR68190

81. 3-hydroxyacyl-[acyl-carrier-protein] dehydratase (n-C6:0), EC 4.2.1.59
   (R)-3-Hydroxyhexanoyl-[acyl-carrier protein] => Water + trans-Hex-2-enoyl-[acyl-carrier protein]  (cytosol)
   MetaNetX MNXR68177

82. enoyl-[acyl-carrier-protein] reductase (NADH) (n-C6:0), EC 1.3.1.9
   proton + Nicotinamide adenine dinucleotide - reduced + trans-Hex-2-enoyl-[acyl-carrier protein] => Hexanoyl-ACP (n-C6:0ACP) + Nicotinamide adenine dinucleotide  (cytosol)
   Genes: A151_RS13090
   MetaNetX MNXR68780

83. 3-oxoacyl-[acyl-carrier-protein] synthase (n-C8:0), EC 2.3.1.41
   proton + Hexanoyl-ACP (n-C6:0ACP) + Malonyl-[acyl-carrier protein] => 3-Oxooctanoyl-[acyl-carrier protein] + acyl carrier protein + Carbon dioxide  (cytosol)
   Genes: (A151_RS14310 and A151_RS14330) or A151_RS08115
   MetaNetX MNXR81386

84. 3-oxoacyl-[acyl-carrier-protein] reductase (n-C8:0), EC 1.1.1.100
   3-Oxooctanoyl-[acyl-carrier protein] + proton + Nicotinamide adenine dinucleotide phosphate - reduced <=> (R)-3-Hydroxyoctanoyl-[acyl-carrier protein] + Nicotinamide adenine dinucleotide phosphate  (cytosol)
   Genes: A151_RS21285 or A151_RS14320
   MetaNetX MNXR68191

85. 3-hydroxyacyl-[acyl-carrier-protein] dehydratase (n-C8:0), EC 4.2.1.59
   (R)-3-Hydroxyoctanoyl-[acyl-carrier protein] => Water + trans-Oct-2-enoyl-[acyl-carrier protein]  (cytosol)
   MetaNetX MNXR68178

86. enoyl-[acyl-carrier-protein] reductase (NADH) (n-C8:0), EC 1.3.1.9
   proton + Nicotinamide adenine dinucleotide - reduced + trans-Oct-2-enoyl-[acyl-carrier protein] => Nicotinamide adenine dinucleotide + Octanoyl-ACP (n-C8:0ACP)  (cytosol)
   Genes: A151_RS13090
   MetaNetX MNXR68782

87. 6-methyl-heptanoyl-ACPmalonyl-[acyl-carrier-protein] C-acyltransferase (decarboxylating), EC 2.3.1.41
   6-methyl-heptanoyl-ACP + proton + Malonyl-[acyl-carrier protein] => 8-methyl-3-oxo-nonanoyl-ACP + acyl carrier protein + Carbon dioxide  (cytosol)
   Genes: A151_RS14330 and A151_RS14310
   MetaNetX MNXR47570

88. 8-methyl-3-oxo-nonanoyl-ACPNADP+ oxidoreductase, EC 1.1.1.100
   8-methyl-3-oxo-nonanoyl-ACP + proton + Nicotinamide adenine dinucleotide phosphate - reduced <=> 8-methyl-3-hydroxy-nonanoyl-ACP + Nicotinamide adenine dinucleotide phosphate  (cytosol)
   Genes: A151_RS21285 or A151_RS14320
   MetaNetX MNXR27692

89. 8-methyl-nonanoyl-ACPmalonyl-[acyl-carrier-protein] C-acyltransferase (decarboxylating), EC 2.3.1.41
   8-methyl-nonanoyl-ACP + proton + Malonyl-[acyl-carrier protein] => 10-methyl-3-oxo-undecanoyl-ACP + acyl carrier protein + Carbon dioxide  (cytosol)
   Genes: A151_RS14310 and A151_RS14330
   MetaNetX MNXR47571

90. 10-methyl-3-oxo-undecanoyl-ACPNADP+ oxidoreductase, EC 1.1.1.100
   10-methyl-3-oxo-undecanoyl-ACP + proton + Nicotinamide adenine dinucleotide phosphate - reduced <=> 10-methyl-3-hydroxy-undecanoyl-ACP + Nicotinamide adenine dinucleotide phosphate  (cytosol)
   Genes: A151_RS21285 or A151_RS14320
   MetaNetX MNXR27696

91. beta-ketoacyl-ACP synthase, EC 2.3.1.41
   Acetyl-ACP + proton + Malonyl-[acyl-carrier protein] => acyl carrier protein + Acetoacetyl-ACP + Carbon dioxide  (cytosol)
   Genes: (A151_RS14330 and A151_RS14310) or A151_RS08115
   MetaNetX MNXR83172

92. 3-oxoacyl-[acyl-carrier-protein] reductase (n-C4:0), EC 1.1.1.100
   Acetoacetyl-ACP + proton + Nicotinamide adenine dinucleotide phosphate - reduced <=> (3R)-3-Hydroxyacyl-[acyl-carrier protein] + Nicotinamide adenine dinucleotide phosphate  (cytosol)
   Genes: A151_RS21285 or A151_RS14320
   MetaNetX MNXR74285

93. 3-hydroxyacyl-[acyl-carrier-protein] dehydratase (n-C4:0), EC 4.2.1.59
   (3R)-3-Hydroxyacyl-[acyl-carrier protein] => But-2-enoyl-[acyl-carrier protein] + Water  (cytosol)
   MetaNetX MNXR71008

94. enoyl-[acyl-carrier-protein] reductase (NADH) (n-C4:0), EC 1.3.1.9
   But-2-enoyl-[acyl-carrier protein] + proton + Nicotinamide adenine dinucleotide - reduced => Butyryl-ACP (n-C4:0ACP) + Nicotinamide adenine dinucleotide  (cytosol)
   Genes: A151_RS13090

95. 12-methyl-trans-tridec-2-enoyl-ACPNAD+ oxidoreductase (A-specific), EC 1.3.1.9
   12-methyl-trans-tridec-2-enoyl-ACP + proton + Nicotinamide adenine dinucleotide - reduced => 12-methyl-tridecanoyl-ACP + Nicotinamide adenine dinucleotide  (cytosol)
   Genes: A151_RS13090
   MetaNetX MNXR27723

96. 14-methyl-trans-pentadec-2-enoyl-ACPNAD+ oxidoreductase (A-specific), EC 1.3.1.9
   14-methyl-trans-pentadec-2-enoyl-ACP + proton + Nicotinamide adenine dinucleotide - reduced => 14-methyl-pentadecanoyl-ACP + Nicotinamide adenine dinucleotide  (cytosol)
   Genes: A151_RS13090
   MetaNetX MNXR27724

97. 4-methyl-trans-pent-2-enoyl-ACPNAD+ oxidoreductase (A-specific), EC 1.3.1.9
   4-methyl-trans-pent-2-enoyl-ACP + proton + Nicotinamide adenine dinucleotide - reduced => 4-methyl-pentanoyl-ACP + Nicotinamide adenine dinucleotide  (cytosol)
   Genes: A151_RS13090
   MetaNetX MNXR27719

98. 6-methyl-trans-hept-2-enoyl-ACPNAD+ oxidoreductase (A-specific), EC 1.3.1.9
   6-methyl-trans-hept-2-enoyl-ACP + proton + Nicotinamide adenine dinucleotide - reduced => 6-methyl-heptanoyl-ACP + Nicotinamide adenine dinucleotide  (cytosol)
   Genes: A151_RS13090
   MetaNetX MNXR27720

99. 8-methyl-trans-non-2-enoyl-ACPNAD+ oxidoreductase (A-specific), EC 1.3.1.9
   8-methyl-trans-non-2-enoyl-ACP + proton + Nicotinamide adenine dinucleotide - reduced => 8-methyl-nonanoyl-ACP + Nicotinamide adenine dinucleotide  (cytosol)
   Genes: A151_RS13090
   MetaNetX MNXR27721

100. 3-hydroxyacyl-CoA dehydratase (3-hydroxyisobutyryl-CoA), EC 4.2.1.17
   2-Methylprop-2-enoyl-CoA + Water => (S)-3-Hydroxyisobutyryl-CoA  (cytosol)
   Genes: WP_001468300.1 or A151_RS23410 or A151_RS08030 or WP_001059068.1
   MetaNetX MNXR32870

101. 3-hydroxyacyl-CoA ((R)-3-hydroxybutanoyl-CoA), EC 4.2.1.55
   (R)-3-hydroxybutanoyl-CoA(4-) <=> crotonoyl-CoA(4-) + Water  (cytosol)
   Genes: A151_RS22350 or A151_RS21295
   MetaNetX MNXR154

102. 3-hydroxyacyl-CoA dehydratase (3-hydroxybutanoyl-CoA), EC 4.2.1.17
   (S)-3-hydroxybutanoyl-CoA(4-) <=> crotonoyl-CoA(4-) + Water  (cytosol)
   Genes: WP_001059068.1 or A151_RS23410 or A151_RS08030 or WP_001468300.1
   MetaNetX MNXR1863

103. 2-Methylprop-2-enoyl-CoA (2-Methylbut-2-enoyl-CoA), EC 4.2.1.17
   2-methylcrotonoyl-CoA(4-) + Water <=> (2S,3S)-3-hydroxy-2-methylbutanoyl-CoA(4-)  (cytosol)
   Genes: WP_001468300.1 or A151_RS08030 or A151_RS23410 or WP_001059068.1
   MetaNetX MNXR1873

104. 3-hydroxyacyl-CoA dehydrogenase (2-Methylacetoacetyl-CoA), EC 1.1.1.35
   (2S,3S)-3-hydroxy-2-methylbutanoyl-CoA(4-) + Nicotinamide adenine dinucleotide <=> 2-methylacetoacetyl-CoA(4-) + proton + Nicotinamide adenine dinucleotide - reduced  (cytosol)
   Genes: ((A151_RS08030 or A151_RS23410) and unknown gene) or (A151_RS23410 or A151_RS08030)
   MetaNetX MNXR2909

105. Fatty-Acid- Coenzyme A Ligase (Tetradecanoate), EC 6.2.1.3
   ATP + Coenzyme A + tetradecanoate (n-C14:0) => AMP + Diphosphate + Tetradecanoyl-CoA (n-C14:0CoA)  (cytosol)
   Genes: WP_001443143.1 or A151_RS11135

106. C160 Fatty Acid Activation, EC 6.2.1.3
   ATP + Coenzyme A + Hexadecanoate (n-C16:0) => AMP + Palmitoyl-CoA (n-C16:0CoA) + Diphosphate  (cytosol)
   Genes: A151_RS11135 or WP_001443143.1

107. Fatty-Acid- Coenzyme A Ligase (Hexadecenoate)
   ATP + Coenzyme A + Hexadecenoate (n-C16:1) <=> AMP + Hexadecenoyl-CoA (n-C16:1CoA) + Diphosphate  (cytosol)
   Genes: A151_RS11135 or WP_001443143.1
   MetaNetX MNXR99156

108. C180 Fatty Acid Activation, EC 6.2.1.3
   ATP + Coenzyme A + octadecanoate (n-C18:0) => AMP + Diphosphate + Stearoyl-CoA (n-C18:0CoA)  (cytosol)
   Genes: A151_RS11135 or WP_001443143.1

109. C181 Fatty Acid Activation, EC 6.2.1.3
   ATP + Coenzyme A + octadecenoate (n-C18:1) => AMP + Octadecenoyl-CoA (n-C18:1CoA) + Diphosphate  (cytosol)
   Genes: WP_001443143.1 or A151_RS11135

110. fatty-acid--CoA ligase (ANTEISO15), EC 6.2.1.3
   ATP + Coenzyme A + Fatty acid (Anteiso-C15:0) <=> fa4coa,Anteiso-C15:0 CoA Anteisopentadecanoyl-CoA + AMP + Diphosphate  (cytosol)
   Genes: A151_RS11135 or WP_001443143.1
   MetaNetX MNXR27602

111. fatty-acid--CoA ligase (ANTEISO17), EC 6.2.1.3
   ATP + Coenzyme A + Fatty acid (Anteiso-C17:0) <=> fa12coa,Anteiso-C17:0 CoA Anteisoheptadecanoyl-CoA + AMP + Diphosphate  (cytosol)
   Genes: A151_RS11135 or WP_001443143.1
   MetaNetX MNXR27605

112. fatty-acid--CoA ligase (ISO14), EC 6.2.1.3
   ATP + Coenzyme A + Fatty acid (Iso-C14:0) <=> AMP + fa1coa,Iso-C14:0 CoA Isotetradecanoyl-CoA + Diphosphate  (cytosol)
   Genes: A151_RS11135 or WP_001443143.1
   MetaNetX MNXR27601

113. fatty-acid--CoA ligase (ISO15), EC 6.2.1.3
   ATP + Coenzyme A + Fatty acid (Iso-C15:0) <=> AMP + fa3coa,Iso-C15:0 CoA Isopentadecanoyl-CoA + Diphosphate  (cytosol)
   Genes: WP_001443143.1 or A151_RS11135
   MetaNetX MNXR27603

114. fatty-acid--CoA ligase (ISO16), EC 6.2.1.3
   ATP + Coenzyme A + Fatty acid (iso-C16:0) <=> AMP + fa6coa,Iso-C16:0 CoA Isohexadecanoyl-CoA + Diphosphate  (cytosol)
   Genes: WP_001443143.1 or A151_RS11135
   MetaNetX MNXR27604

115. fatty-acid--CoA ligase (ISO17), EC 6.2.1.3
   ATP + Coenzyme A + Fatty acid (Iso-C17:0) <=> AMP + fa11coa, Iso-C17:0 CoA Isoheptadecanoyl-CoA + Diphosphate  (cytosol)
   Genes: A151_RS11135 or WP_001443143.1
   MetaNetX MNXR27606

116. 3-hydroxyacyl-CoA dehydrogenase (acetoacetyl-CoA), EC 1.1.1.35
   Acetoacetyl-CoA + proton + Nicotinamide adenine dinucleotide - reduced <=> (S)-3-hydroxybutanoyl-CoA(4-) + Nicotinamide adenine dinucleotide  (cytosol)
   Genes: (unknown gene and (A151_RS08030 or A151_RS23410)) or (A151_RS23410 or A151_RS08030)
   MetaNetX MNXR2899

117. 3-hydroxyacyl-CoA dehydrogenase (3-oxohexanoyl-CoA), EC 1.1.1.35
   3-Oxohexanoyl-CoA + proton + Nicotinamide adenine dinucleotide - reduced <=> (S)-3-Hydroxyhexanoyl-CoA + Nicotinamide adenine dinucleotide  (cytosol)
   Genes: ((A151_RS08030 or A151_RS23410) and unknown gene) or (A151_RS23410 or A151_RS08030)
   MetaNetX MNXR2901

118. 3-hydroxyacyl-CoA dehydrogenase (3-oxooctanoyl-CoA), EC 1.1.1.35
   3-Oxooctanoyl-CoA + proton + Nicotinamide adenine dinucleotide - reduced <=> (S)-3-Hydroxyoctanoyl-CoA + Nicotinamide adenine dinucleotide  (cytosol)
   Genes: ((A151_RS23410 or A151_RS08030) and unknown gene) or (A151_RS23410 or A151_RS08030)
   MetaNetX MNXR2902

119. 3-hydroxyacyl-CoA dehydratase (3-hydroxyoctanoyl-CoA), EC 4.2.1.17
   (S)-3-Hydroxyoctanoyl-CoA <=> Water + trans-Oct-2-enoyl-CoA  (cytosol)
   Genes: A151_RS23410 or A151_RS08030 or WP_001059068.1 or WP_001468300.1
   MetaNetX MNXR1867

120. 3-hydroxyacyl-CoA dehydrogenase (3-oxodecanoyl-CoA), EC 1.1.1.35
   3-Oxodecanoyl-CoA + proton + Nicotinamide adenine dinucleotide - reduced <=> (S)-3-Hydroxydecanoyl-CoA + Nicotinamide adenine dinucleotide  (cytosol)
   Genes: (unknown gene and (A151_RS23410 or A151_RS08030)) or (A151_RS08030 or A151_RS23410)
   MetaNetX MNXR2903

121. 3-hydroxyacyl-CoA dehydratase (3-hydroxydecanoyl-CoA), EC 4.2.1.17
   (S)-3-Hydroxydecanoyl-CoA <=> trans-Dec-2-enoyl-CoA + Water  (cytosol)
   Genes: WP_001059068.1 or A151_RS23410 or A151_RS08030 or WP_001468300.1
   MetaNetX MNXR1868

122. 3-hydroxyacyl-CoA dehydrogenase (3-oxododecanoyl-CoA), EC 1.1.1.35
   3-Oxododecanoyl-CoA + proton + Nicotinamide adenine dinucleotide - reduced <=> (S)-3-Hydroxydodecanoyl-CoA + Nicotinamide adenine dinucleotide  (cytosol)
   Genes: ((A151_RS08030 or A151_RS23410) and unknown gene) or (A151_RS23410 or A151_RS08030)
   MetaNetX MNXR2904

123. 3-hydroxyacyl-CoA dehydratase (3-hydroxydodecanoyl-CoA), EC 4.2.1.17
   (S)-3-Hydroxydodecanoyl-CoA <=> trans-Dodec-2-enoyl-CoA + Water  (cytosol)
   Genes: WP_001468300.1 or WP_001059068.1 or A151_RS08030 or A151_RS23410
   MetaNetX MNXR1869

124. 3-hydroxyacyl-CoA dehydrogenase (3-oxotetradecanoyl-CoA), EC 1.1.1.35
   3-Oxotetradecanoyl-CoA + proton + Nicotinamide adenine dinucleotide - reduced <=> (S)-3-Hydroxytetradecanoyl-CoA + Nicotinamide adenine dinucleotide  (cytosol)
   Genes: ((A151_RS08030 or A151_RS23410) and unknown gene) or (A151_RS23410 or A151_RS08030)
   MetaNetX MNXR2905

125. 3-hydroxyacyl-CoA dehydratase (3-hydroxytetradecanoyl-CoA), EC 4.2.1.17
   (S)-3-Hydroxytetradecanoyl-CoA <=> Water + trans-Tetradec-2-enoyl-CoA  (cytosol)
   Genes: WP_001059068.1 or A151_RS23410 or A151_RS08030 or WP_001468300.1
   MetaNetX MNXR1870

126. 3-hydroxyacyl-CoA dehydrogenase (3-oxohexadecanoyl-CoA), EC 1.1.1.35
   3-oxopalmitoyl-CoA(4-) + proton + Nicotinamide adenine dinucleotide - reduced <=> (S)-3-Hydroxyhexadecanoyl-CoA + Nicotinamide adenine dinucleotide  (cytosol)
   Genes: (unknown gene and (A151_RS08030 or A151_RS23410)) or (A151_RS08030 or A151_RS23410)
   MetaNetX MNXR2906

127. 3-hydroxyacyl-CoA dehydratase (3-hydroxyhexadecanoyl-CoA), EC 4.2.1.17
   (S)-3-Hydroxyhexadecanoyl-CoA <=> Water + trans-Hexadec-2-enoyl-CoA  (cytosol)
   Genes: WP_001468300.1 or WP_001059068.1 or A151_RS23410 or A151_RS08030
   MetaNetX MNXR1871

128. 3-hydroxyadipyl-CoA dehydrogenase (NADH), EC 1.1.1.35
   (3S)-3-Hydroxyadipyl-CoA + Nicotinamide adenine dinucleotide => proton + Nicotinamide adenine dinucleotide - reduced + 3-Oxoadipyl-CoA  (cytosol)
   Genes: (unknown gene and (A151_RS23410 or A151_RS08030)) or (A151_RS08030 or A151_RS23410)
   MetaNetX MNXR60328

129. Palmitoyl Coenzyme A Hydrolase
   docosanoylcoa + Water <=> Coenzyme A + Behenic acid + proton  (cytosol)
   Genes: A151_RS18325 or A151_RS08935
   MetaNetX MNXR103463

130. Palmitoyl Coenzyme A Hydrolase, EC 3.1.2.2
   Water + tetracosanoyl-CoA (n-C24:0CoA) <=> Coenzyme A + proton + lignocerate  (cytosol)
   Genes: A151_RS08935 or A151_RS18325

131. RE3237
   Water + nervonyl coenzyme A <=> Coenzyme A + proton + nervonate  (cytosol)
   Genes: A151_RS18325 or A151_RS08935
   MetaNetX MNXR103843

132. RE3238
   11-cis-eicosenoyl-CoA + Water <=> Eicosenoic acid + Coenzyme A + proton  (cytosol)
   Genes: A151_RS18325 or A151_RS08935
   MetaNetX MNXR103844

133. RE3239
   cis-13-docosenoyl-CoA + Water <=> Coenzyme A + docosenoic acid (C22:1) + proton  (cytosol)
   Genes: A151_RS18325 or A151_RS08935
   MetaNetX MNXR103845